Pathway: Metabolic pathways - Bacillus halotolerans (part 3 of 5)
KEGG pathway bht01100
Organism: Bacillus halotolerans (Prokaryotes > Bacteria > Bacilli > Bacillus)
Genes are placed on KEGG's reference pathway by orthology. The organism may not use every step.
Only part of this genome's gene assignments is listed here.

Adenine ribonucleotide degradation, AMP => Urate (module M00958, partly present)
1. AMP <=> IMP. Reaction R00181.
2. IMP <=> Inosine. Reaction R01126.
3. From the substrate of step 1: AMP <=> Adenosine. Reaction R00183.
4. Adenosine <=> Inosine. Adenosine + H2O <=> Inosine + Ammonia (R01560, EC 3.5.4.4). Catalysed by purine-nucleoside/S-methyl-5'-thioadenosine phosphorylase / adenosine deaminase: pgeF.
5. Inosine <=> Hypoxanthine. Inosine + Orthophosphate <=> Hypoxanthine + alpha-D-Ribose 1-phosphate (R01863, EC 2.4.2.1). Catalysed by purine-nucleoside phosphorylase: deoD (DIC78_20780); purine-nucleoside/S-methyl-5'-thioadenosine phosphorylase / adenosine deaminase: pgeF.
6. Hypoxanthine <=> Xanthine. Hypoxanthine + NAD+ + H2O <=> Xanthine + NADH + H+ (R01768, EC 1.17.1.4). Catalysed by xanthine dehydrogenase molybdenum-binding subunit: pucD; xanthine dehydrogenase FAD-binding subunit: pucC; xanthine dehydrogenase iron-sulfur-binding subunit: pucE.
7. Xanthine <=> Urate. Reaction R02103 (pucD, pucC, pucE), as in step 1 of module M00546.

Ornithine-ammonia cycle (module M00978, partly present)
1. Ammonia <=> L-Glutamine. ATP + L-Glutamate + Ammonia <=> ADP + Orthophosphate + L-Glutamine (R00253, EC 6.3.1.2). Catalysed by glutamine synthetase: glnA (DIC78_00590).
2. L-Glutamine <=> Carbamoyl phosphate. 2 ATP + L-Glutamine + HCO3- + H2O <=> 2 ADP + Orthophosphate + L-Glutamate + Carbamoyl phosphate (R00575, EC 6.3.5.5). Catalysed by carbamoyl-phosphate synthase large subunit: DIC78_01630.
3. Carbamoyl phosphate <=> L-Citrulline. Carbamoyl phosphate + L-Ornithine <=> Orthophosphate + L-Citrulline (R01398, EC 2.1.3.3). Catalysed by ornithine carbamoyltransferase: argF (DIC78_03965).
4. L-Citrulline <=> N-(L-Arginino)succinate. Reaction R01954.
5. N-(L-Arginino)succinate <=> L-Arginine. N-(L-Arginino)succinate <=> Fumarate + L-Arginine (R01086, EC 4.3.2.1). Catalysed by argininosuccinate lyase: argH (DIC78_16875).
6. L-Arginine <=> CO2 + Ammonia. Reaction R13308.

GABA (gamma-Aminobutyrate) shunt (module M00027, partly present)
1. L-Glutamate <=> 4-Aminobutanoate. Reaction R00261.
2. 4-Aminobutanoate <=> Succinate semialdehyde. 4-Aminobutanoate + 2-Oxoglutarate <=> Succinate semialdehyde + L-Glutamate (R01648, EC 2.6.1.19). Catalysed by 4-aminobutyrate aminotransferase / (S)-3-amino-2-methylpropionate transaminase / 5-aminovalerate transaminase: DIC78_08010.
3. Succinate semialdehyde <=> Succinate. Succinate semialdehyde + NAD+ + H2O <=> Succinate + NADH + H+ (R00713, EC 1.2.1.16). Catalysed by succinate-semialdehyde dehydrogenase / glutarate-semialdehyde dehydrogenase: DIC78_08005. Alternatively: Succinate semialdehyde + NADP+ + H2O <=> Succinate + NADPH + H+ (R00714, EC 1.2.1.16, 1.2.1.79). Catalysed by succinate-semialdehyde dehydrogenase / glutarate-semialdehyde dehydrogenase: DIC78_08005.

Isoleucine biosynthesis, pyruvate => 2-oxobutanoate (module M00535, partly present)
1. Pyruvate <=> (R)-2-Methylmalate. Reaction R07399.
2. (R)-2-Methylmalate <=> 2-Methylmaleate. (R)-2-Methylmalate <=> 2-Methylmaleate + H2O (R03896, EC 4.2.1.35). Catalysed by 3-isopropylmalate/(R)-2-methylmalate dehydratase large subunit: leuC; 3-isopropylmalate/(R)-2-methylmalate dehydratase small subunit: leuD.
3. 2-Methylmaleate <=> D-erythro-3-Methylmalate. 2-Methylmaleate + H2O <=> D-erythro-3-Methylmalate (R03898, EC 4.2.1.35). Catalysed by 3-isopropylmalate/(R)-2-methylmalate dehydratase large subunit: leuC; 3-isopropylmalate/(R)-2-methylmalate dehydratase small subunit: leuD.
4. D-erythro-3-Methylmalate <=> 2-Oxobutanoate. 2-Oxobutanoate + CO2 + NADH + H+ <=> D-erythro-3-Methylmalate + NAD+ (R00994, EC 1.1.1.85). Catalysed by 3-isopropylmalate dehydrogenase: leuB.

Fatty acid biosynthesis, initiation (module M00082, partly present)
1. Acetyl-CoA <=> Malonyl-CoA. ATP + Acetyl-CoA + HCO3- <=> ADP + Orthophosphate + Malonyl-CoA (R00742, EC 6.4.1.2). Catalysed by acetyl-CoA carboxylase, biotin carboxylase subunit: DIC78_00045, accC (DIC78_19280); acetyl-CoA carboxylase carboxyl transferase subunit alpha: DIC78_17005; acetyl-CoA carboxylase carboxyl transferase subunit beta: DIC78_17000; acetyl-CoA carboxylase biotin carboxyl carrier protein: DIC78_00050, accB (DIC78_19275).
2. Malonyl-CoA <=> Malonyl-[acyl-carrier protein]. Malonyl-CoA + Acyl-carrier protein <=> CoA + Malonyl-[acyl-carrier protein] (R01626, EC 2.3.1.39). Catalysed by [acyl-carrier-protein] S-malonyltransferase: fabD (DIC78_01440).
3. From the substrate of step 1: Acetyl-CoA <=> Acetyl-[acyl-carrier protein]. Reaction R01624.
4. Acetyl-[acyl-carrier protein] + Malonyl-[acyl-carrier protein] <=> Acetoacetyl-[acp]. Reaction R04355 (fabF), as in step 1 of module M00083.

Ketone body biosynthesis, acetyl-CoA => acetoacetate/3-hydroxybutyrate/acetone (module M00088, partly present)
1. Acetyl-CoA <=> Acetoacetyl-CoA. Reaction R00238 (DIC78_04445, DIC78_19370, DIC78_14750), as in step 28 of module M00087.
2. Acetoacetyl-CoA + Acetyl-CoA <=> (S)-3-Hydroxy-3-methylglutaryl-CoA. Reaction R01978.
3. (S)-3-Hydroxy-3-methylglutaryl-CoA <=> Acetoacetate + Acetyl-CoA. (S)-3-Hydroxy-3-methylglutaryl-CoA <=> Acetyl-CoA + Acetoacetate (R01360, EC 4.1.3.4). Catalysed by hydroxymethylglutaryl-CoA lyase: DIC78_00055.
4. Acetoacetate <=> (R)-3-Hydroxybutanoate. (R)-3-Hydroxybutanoate + NAD+ <=> Acetoacetate + NADH + H+ (R01361, EC 1.1.1.30). Catalysed by 3-hydroxybutyrate dehydrogenase: DIC78_11470.
5. From the product of step 3: Acetoacetate <=> Acetone. Reaction R01366.

Serine biosynthesis, glycerate-3P => serine (module M00020, partly present)
1. 3-Phospho-D-glycerate <=> 3-Phosphonooxypyruvate. 3-Phospho-D-glycerate + NAD+ <=> 3-Phosphonooxypyruvate + NADH + H+ (R01513, EC 1.1.1.95). Catalysed by D-3-phosphoglycerate dehydrogenase / 2-oxoglutarate reductase: DIC78_19935, DIC78_21375.
2. 3-Phosphonooxypyruvate <=> O-Phospho-L-serine. O-Phospho-L-serine + 2-Oxoglutarate <=> 3-Phosphonooxypyruvate + L-Glutamate (R04173, EC 2.6.1.52). Catalysed by phosphoserine aminotransferase: DIC78_04610.
3. O-Phospho-L-serine <=> L-Serine. Reaction R00582.

Guanine ribonucleotide biosynthesis, IMP => GDP,GTP (module M00050, partly present)
1. IMP <=> Xanthosine 5'-phosphate. IMP + NAD+ + H2O <=> Xanthosine 5'-phosphate + NADH + H+ (R01130, EC 1.1.1.205). Catalysed by IMP dehydrogenase: DIC78_10160.
2. Xanthosine 5'-phosphate <=> GMP. Reaction R01230 or R01231.
3. GMP <=> GDP. Reaction R00332.
4. GDP <=> GTP. ATP + GDP <=> ADP + GTP (R00330, EC 2.7.4.6). Catalysed by nucleoside-diphosphate kinase: DIC78_20110.

GABA biosynthesis, eukaryotes, putrescine => GABA (module M00135, partly present)
1. Putrescine <=> N-Acetylputrescine. Reaction R01156.
2. N-Acetylputrescine <=> N4-Acetylaminobutanal. N-Acetylputrescine + H2O + Oxygen <=> N4-Acetylaminobutanal + Ammonia + Hydrogen peroxide (R04025, EC 1.4.3.4). Catalysed by monoamine oxidase: DIC78_21280.
3. N4-Acetylaminobutanal <=> 4-Acetamidobutanoate. N4-Acetylaminobutanal + NAD+ + H2O <=> 4-Acetamidobutanoate + NADH + H+ (R05050, EC 1.2.1.3). Catalysed by aldehyde dehydrogenase (NAD+): DIC78_10975, DIC78_11990, DIC78_20950.
4. 4-Acetamidobutanoate <=> 4-Aminobutanoate. Reaction R01987.

Glycogen degradation, glycogen => glucose-6P (module M00855, partly present)
1. Starch <=> D-Glucose 1-phosphate. Starch + Orthophosphate <=> Amylose + D-Glucose 1-phosphate (R02111, EC 2.4.1.1). Catalysed by glycogen phosphorylase: DIC78_16170; pullulanase: pulA (DIC78_16625).
2. D-Glucose 1-phosphate <=> D-Glucose 6-phosphate (R08639, EC 5.4.2.2). Catalysed by phosphoglucomutase: DIC78_04995.

Lipoic acid biosynthesis, plants and bacteria, octanoyl-ACP => dihydrolipoyl-E2/H (module M00881, partly present)
1. Octanoyl-[acp] <=> [Lipoyl-carrier protein E2]-N6-octanoyl-L-lysine. Reaction R12427.
2. [Lipoyl-carrier protein E2]-N6-octanoyl-L-lysine <=> Enzyme N6-(dihydrolipoyl)lysine. [Lipoyl-carrier protein E2]-N6-octanoyl-L-lysine + [Fe-S] cluster scaffold protein carrying a [4Fe-4S]2+ cluster + 2 S-Adenosyl-L-methionine + 2 Reduced [2Fe-2S] ferredoxin + 8 H+ <=> Enzyme N6-(dihydrolipoyl)lysine + [Fe-S] cluster scaffold protein + 2 Hydrogen sulfide + 4 Fe2+ + 2 L-Methionine + 2 5'-Deoxyadenosine + 2 Oxidized [2Fe-2S] ferredoxin (R12423, EC 2.8.1.8). Catalysed by lipoyl synthase: lipA (DIC78_15035).
3. From the substrate of step 1: Octanoyl-[acp] <=> [Glycine cleavage system H]-N6-octanoyl-L-lysine. Reaction R12428.
4. [Glycine cleavage system H]-N6-octanoyl-L-lysine <=> Dihydrolipoylprotein. [Glycine cleavage system H]-N6-octanoyl-L-lysine + [Fe-S] cluster scaffold protein carrying a [4Fe-4S]2+ cluster + 2 S-Adenosyl-L-methionine + 2 Reduced [2Fe-2S] ferredoxin + 8 H+ <=> Dihydrolipoylprotein + [Fe-S] cluster scaffold protein + 2 Hydrogen sulfide + 4 Fe2+ + 2 L-Methionine + 2 5'-Deoxyadenosine + 2 Oxidized [2Fe-2S] ferredoxin (R12424, EC 2.8.1.8). Catalysed by lipoyl synthase: lipA.

Further reactions
- Propenoyl-CoA <=> Propanoyl-CoA. Propanoyl-CoA + NADP+ <=> Propenoyl-CoA + NADPH + H+ (R00919, EC 1.3.1.-). Catalysed by acrylyl-CoA reductase (NADPH): DIC78_04460.
- Propanoyl-CoA <=> (S)-Methylmalonyl-CoA. ATP + Propanoyl-CoA + HCO3- <=> ADP + Orthophosphate + (S)-Methylmalonyl-CoA (R01859, EC 6.4.1.3). Catalysed by propionyl-CoA carboxylase beta subunit: DIC78_19495.
- (S)-Methylmalonyl-CoA <=> (R)-Methylmalonyl-CoA. (R)-Methylmalonyl-CoA <=> (S)-Methylmalonyl-CoA (R02765, EC 5.1.99.1). Catalysed by methylmalonyl-CoA/ethylmalonyl-CoA epimerase: mce (DIC78_19490).
- 3-Oxo-OPC8-CoA <=> OPC6-CoA. OPC6-CoA + Acetyl-CoA <=> CoA + 3-Oxo-OPC8-CoA (R07891, EC 2.3.1.16). Catalysed by acetyl-CoA acyltransferase: DIC78_14750.
- 3-Oxo-OPC6-CoA <=> OPC4-CoA. OPC4-CoA + Acetyl-CoA <=> CoA + 3-Oxo-OPC6-CoA (R07895, EC 2.3.1.16). Catalysed by acetyl-CoA acyltransferase: DIC78_14750.
- 3-Oxo-OPC4-CoA <=> (+)-7-Isojasmonic acid CoA. (+)-7-Isojasmonic acid CoA + Acetyl-CoA <=> CoA + 3-Oxo-OPC4-CoA (R07899, EC 2.3.1.16). Catalysed by acetyl-CoA acyltransferase: DIC78_14750.
- Pyruvate <=> Oxaloacetate. ATP + Pyruvate + HCO3- <=> ADP + Orthophosphate + Oxaloacetate (R00344, EC 6.4.1.1). Catalysed by pyruvate carboxylase: pyc (DIC78_01970).
- (2S)-Ethylmalonyl-CoA <=> (2R)-Ethylmalonyl-CoA (R09979, EC 5.1.99.1). Catalysed by methylmalonyl-CoA/ethylmalonyl-CoA epimerase: mce.
- 2-Oxoglutarate <=> L-Glutamate. L-Glutamate + NADP+ + H2O <=> 2-Oxoglutarate + Ammonia + NADPH + H+ (R00248, EC 1.4.1.13). Catalysed by glutamate synthase (NADPH) small chain: DIC78_21440.
- D-Erythrose 4-phosphate + Glycerone phosphate <=> Sedoheptulose 1,7-bisphosphate. Sedoheptulose 1,7-bisphosphate <=> Glycerone phosphate + D-Erythrose 4-phosphate (R01829, EC 4.1.2.13). Catalysed by fructose-bisphosphate aldolase, class II: DIC78_12425.
- Uroporphyrinogen III <=> Precorrin 2. 2 S-Adenosyl-L-methionine + Uroporphyrinogen III <=> 2 S-Adenosyl-L-homocysteine + Precorrin 2 (R03194, EC 2.1.1.107). Catalysed by uroporphyrin-III C-methyltransferase: cobA (DIC78_01585); uroporphyrinogen III methyltransferase / synthase: cobA (DIC78_08345).
- 5'-Phosphoribosylglycinamide <=> 5'-Phosphoribosyl-N-formylglycinamide. 10-Formyltetrahydrofolate + 5'-Phosphoribosylglycinamide <=> Tetrahydrofolate + 5'-Phosphoribosyl-N-formylglycinamide (R04325, EC 2.1.2.2). Catalysed by phosphoribosylglycinamide formyltransferase 1: DIC78_06585.
- 5'-Phosphoribosylglycinamide <=> 5'-Phosphoribosyl-N-formylglycinamide. Formate + ATP + 5'-Phosphoribosylglycinamide <=> ADP + Orthophosphate + 5'-Phosphoribosyl-N-formylglycinamide (R06974, EC 6.3.1.21). Catalysed by phosphoribosylglycinamide formyltransferase 2: purT (DIC78_08905).
- 5-Carboxyamino-1-(5-phospho-D-ribosyl)imidazole <=> 1-(5-Phospho-D-ribosyl)-5-amino-4-imidazolecarboxylate (R07405, EC 5.4.99.18). Catalysed by 5-(carboxyamino)imidazole ribonucleotide mutase: purE (DIC78_06630).
- 1-(5'-Phosphoribosyl)-5-amino-4-imidazolecarboxamide <=> 1-(5'-Phosphoribosyl)-5-formamido-4-imidazolecarboxamide. 10-Formyltetrahydrofolate + 1-(5'-Phosphoribosyl)-5-amino-4-imidazolecarboxamide <=> Tetrahydrofolate + 1-(5'-Phosphoribosyl)-5-formamido-4-imidazolecarboxamide (R04560, EC 2.1.2.3). Catalysed by phosphoribosylaminoimidazolecarboxamide formyltransferase / IMP cyclohydrolase: purH (DIC78_06580).
- 1-(5'-Phosphoribosyl)-5-formamido-4-imidazolecarboxamide <=> IMP. IMP + H2O <=> 1-(5'-Phosphoribosyl)-5-formamido-4-imidazolecarboxamide (R01127, EC 3.5.4.10). Catalysed by phosphoribosylaminoimidazolecarboxamide formyltransferase / IMP cyclohydrolase: purH.
- trans-Anhydromevalonate 5-phosphate <=> Isopentenyl phosphate. trans-Anhydromevalonate 5-phosphate <=> Isopentenyl phosphate + CO2 (R12895, EC 4.1.1.126). Catalysed by flavin prenyltransferase: DIC78_08160.
- 5-Aminopentanoate <=> 5-Oxopentanoate. 5-Aminopentanoate + 2-Oxoglutarate <=> 5-Oxopentanoate + L-Glutamate (R02274, EC 2.6.1.48). Catalysed by 4-aminobutyrate aminotransferase / (S)-3-amino-2-methylpropionate transaminase / 5-aminovalerate transaminase: DIC78_08010.
- 5-Oxopentanoate <=> Glutarate. 5-Oxopentanoate + NAD+ + H2O <=> Glutarate + NADH + H+ (R02401, EC 1.2.1.20). Catalysed by succinate-semialdehyde dehydrogenase / glutarate-semialdehyde dehydrogenase: DIC78_08005.
- L-Lysine <=> D-Lysine (R00460, EC 5.1.1.10). Catalysed by amino-acid racemase: DIC78_13845.
- 5-(5-Phospho-D-ribosylaminoformimino)-1-(5-phosphoribosyl)-imidazole-4-carboxamide <=> N-(5'-Phospho-D-1'-ribulosylformimino)-5-amino-1-(5''-phospho-D-ribosyl)-4-imidazolecarboxamide (R04640, EC 5.3.1.16). Catalysed by phosphoribosylformimino-5-aminoimidazole carboxamide ribotide isomerase: hisA (DIC78_13645).
- N-(5'-Phospho-D-1'-ribulosylformimino)-5-amino-1-(5''-phospho-D-ribosyl)-4-imidazolecarboxamide <=> D-erythro-1-(Imidazol-4-yl)glycerol 3-phosphate. N-(5'-Phospho-D-1'-ribulosylformimino)-5-amino-1-(5''-phospho-D-ribosyl)-4-imidazolecarboxamide + L-Glutamine <=> D-erythro-1-(Imidazol-4-yl)glycerol 3-phosphate + 1-(5'-Phosphoribosyl)-5-amino-4-imidazolecarboxamide + L-Glutamate (R04558, EC 4.3.2.10). Catalysed by imidazole glycerol-phosphate synthase subunit HisF: hisF (DIC78_13650); imidazole glycerol-phosphate synthase subunit HisH: hisH (DIC78_13640).
- L-Histidinol <=> L-Histidinal. L-Histidinol + NAD+ <=> L-Histidinal + NADH + H+ (R03012, EC 1.1.1.23). Catalysed by histidinol dehydrogenase: hisD (DIC78_13630).
- L-Histidinal <=> L-Histidine. L-Histidinal + H2O + NAD+ <=> L-Histidine + NADH + H+ (R01163, EC 1.1.1.23). Catalysed by histidinol dehydrogenase: hisD.
- Glycine <=> L-Serine. 5,10-Methylenetetrahydrofolate + Glycine + H2O <=> Tetrahydrofolate + L-Serine (R00945, EC 2.1.2.1). Catalysed by glycine hydroxymethyltransferase: DIC78_12535.
- Hydroxypyruvate <=> D-Glycerate. D-Glycerate + NAD+ <=> Hydroxypyruvate + NADH + H+ (R01388, EC 1.1.1.81). Catalysed by glyoxylate/hydroxypyruvate/2-ketogluconate reductase: DIC78_13750.
- D-Glycerate <=> 2-Phospho-D-glycerate. D-Glycerate + ATP <=> 2-Phospho-D-glycerate + ADP (R08572, EC 2.7.1.165). Catalysed by glycerate 2-kinase: DIC78_10910.
- (S)-4-Amino-5-oxopentanoate <=> 5-Aminolevulinate. 5-Aminolevulinate <=> (S)-4-Amino-5-oxopentanoate (R02272, EC 5.4.3.8). Catalysed by glutamate-1-semialdehyde 2,1-aminomutase: hemL (DIC78_17575).
- Hydroxymethylbilane <=> Uroporphyrinogen III. Hydroxymethylbilane <=> Uroporphyrinogen III + H2O (R03165, EC 4.2.1.75). Catalysed by uroporphyrinogen-III synthase: DIC78_03370; uroporphyrinogen III methyltransferase / synthase: cobA.
- Protoporphyrin <=> Heme. Protoporphyrin + Fe2+ <=> Heme + 2 H+ (R00310, EC 4.98.1.1). Catalysed by protoporphyrin/coproporphyrin ferrochelatase: hemH (DIC78_04555).
- Glycolate + Oxygen <=> Glyoxylate + Hydrogen peroxide (R00475, EC 1.1.3.15). Catalysed by glycolate dehydrogenase FAD-linked subunit: glcD (DIC78_17285); glycolate dehydrogenase iron-sulfur subunit: DIC78_17280.
- Hydroxypyruvate <=> D-Glycerate. D-Glycerate + NADP+ <=> Hydroxypyruvate + NADPH + H+ (R01392, EC 1.1.1.79, 1.1.1.81). Catalysed by glyoxylate/hydroxypyruvate/2-ketogluconate reductase: DIC78_13750.
- Uridine <=> alpha-D-Ribose 1-phosphate. Uridine + Orthophosphate <=> Uracil + alpha-D-Ribose 1-phosphate (R01876, EC 2.4.2.2). Catalysed by pyrimidine-nucleoside phosphorylase: deoA (DIC78_11220).
- Guanosine <=> alpha-D-Ribose 1-phosphate. Guanosine + Orthophosphate <=> Guanine + alpha-D-Ribose 1-phosphate (R02147, EC 2.4.2.1). Catalysed by purine-nucleoside phosphorylase: deoD; purine-nucleoside/S-methyl-5'-thioadenosine phosphorylase / adenosine deaminase: pgeF.
- Adenylyl-[sulfur-carrier protein] <=> Thiocarboxy-[sulfur-carrier protein]. [Enzyme]-S-sulfanylcysteine + Adenylyl-[sulfur-carrier protein] + Reduced acceptor <=> AMP + Thiocarboxy-[sulfur-carrier protein] + [Enzyme]-cysteine + Acceptor (R07461, EC 2.8.1.4). Catalysed by tRNA uracil 4-sulfurtransferase: DIC78_16805.
- 2-[(2R,5Z)-2-Carboxy-4-methylthiazol-5(2H)-ylidene]ethyl phosphate <=> 2-(2-Carboxy-4-methylthiazol-5-yl)ethyl phosphate (R09977, EC 5.3.99.10). Catalysed by thiazole tautomerase (transcriptional regulator TenI): DIC78_03745.
- 4-Hydroxy-3-polyprenylbenzoate <=> 2-Polyprenylphenol. 2-Polyprenylphenol + CO2 <=> 4-Hydroxy-3-polyprenylbenzoate (R04985, EC 4.1.1.98). Catalysed by flavin prenyltransferase: DIC78_08160.
- 2-Methoxy-6-all-trans-polyprenyl-1,4-benzoquinol <=> 5-Methoxy-2-methyl-3-(all-trans-polyprenyl)benzene-1,4-diol. S-Adenosyl-L-methionine + 2-Methoxy-6-all-trans-polyprenyl-1,4-benzoquinol <=> S-Adenosyl-L-homocysteine + 5-Methoxy-2-methyl-3-(all-trans-polyprenyl)benzene-1,4-diol (R09737, EC 2.1.1.201). Catalysed by demethylmenaquinone methyltransferase / 2-methoxy-6-polyprenyl-1,4-benzoquinol methylase: DIC78_20100.
- UDP-glucose <=> UDP-glucuronate. UDP-glucose + H2O + 2 NAD+ <=> UDP-glucuronate + 2 NADH + 2 H+ (R00286, EC 1.1.1.22). Catalysed by UDPglucose 6-dehydrogenase: DIC78_13305.
- D-Xylulose <=> D-Xylulose 5-phosphate. ATP + D-Xylulose <=> ADP + D-Xylulose 5-phosphate (R01639, EC 2.7.1.17). Catalysed by xylulokinase: xylB (DIC78_21270).
- N-Succinyl-LL-2,6-diaminoheptanedioate <=> LL-2,6-Diaminoheptanedioate. N-Succinyl-LL-2,6-diaminoheptanedioate + H2O <=> Succinate + LL-2,6-Diaminoheptanedioate (R02734, EC 3.5.1.18). Catalysed by succinyl-diaminopimelate desuccinylase: DIC78_16600.
- (3S)-3-Hydroxyadipyl-CoA <=> 3-Oxoadipyl-CoA. (3S)-3-Hydroxyadipyl-CoA + NAD+ <=> 3-Oxoadipyl-CoA + NADH + H+ (R06941, EC 1.1.1.157). Catalysed by 3-hydroxybutyryl-CoA dehydrogenase: DIC78_19375.
- 3-Oxoadipyl-CoA <=> Succinyl-CoA. Succinyl-CoA + Acetyl-CoA <=> CoA + 3-Oxoadipyl-CoA (R00829, EC 2.3.1.16). Catalysed by acetyl-CoA acyltransferase: DIC78_14750.
- Coproporphyrin III <=> Fe-coproporphyrin III. Fe-coproporphyrin III + 2 H+ <=> Coproporphyrin III + Fe2+ (R11329, EC 4.99.1.9). Catalysed by protoporphyrin/coproporphyrin ferrochelatase: hemH.
- Quinolinate <=> Nicotinate D-ribonucleotide. Nicotinate D-ribonucleotide + Diphosphate + CO2 <=> Quinolinate + 5-Phospho-alpha-D-ribose 1-diphosphate (R03348, EC 2.4.2.19). Catalysed by nicotinate-nucleotide pyrophosphorylase (carboxylating): DIC78_17710.
- Glycine <=> Iminoglycine. Glycine + Oxygen <=> Iminoglycine + Hydrogen peroxide (R07463, EC 1.4.3.19). Catalysed by glycine oxidase: thiO (DIC78_03740).
- L-Leucine <=> 4-Methyl-2-oxopentanoate. L-Leucine + 2-Oxoglutarate <=> 4-Methyl-2-oxopentanoate + L-Glutamate (R01090, EC 2.6.1.42). Catalysed by branched-chain amino acid aminotransferase: DIC78_08820, DIC78_11665.
- 4-Methyl-2-oxopentanoate + Thiamin diphosphate <=> 3-Methyl-1-hydroxybutyl-ThPP + CO2 (R07601, EC 1.2.4.4). Catalysed by 2-oxoisovalerate dehydrogenase E1 component subunit beta: DIC78_19435.
- 3-Methyl-1-hydroxybutyl-ThPP + Enzyme N6-(lipoyl)lysine <=> [Dihydrolipoyllysine-residue (2-methylpropanoyl)transferase] S-(3-methylbutanoyl)dihydrolipoyllysine + Thiamin diphosphate (R07602, EC 1.2.4.4). Catalysed by 2-oxoisovalerate dehydrogenase E1 component subunit beta: DIC78_19435.
- Enzyme N6-(dihydrolipoyl)lysine <=> Enzyme N6-(lipoyl)lysine. Enzyme N6-(dihydrolipoyl)lysine + NAD+ <=> Enzyme N6-(lipoyl)lysine + NADH + H+ (R07618, EC 1.8.1.4). Catalysed by dihydrolipoyl dehydrogenase: lpdA.
- D-Fructose 6-phosphate <=> D-Mannose 6-phosphate. D-Mannose 6-phosphate <=> D-Fructose 6-phosphate (R00772, EC 5.3.1.8). Catalysed by mannose-6-phosphate isomerase: manA (DIC78_06920), DIC78_13160.
- 1-Deoxy-D-xylulose 5-phosphate <=> 2-C-Methyl-D-erythritol 4-phosphate. 2-C-Methyl-D-erythritol 4-phosphate + NADP+ <=> 1-Deoxy-D-xylulose 5-phosphate + NADPH + H+ (R05688, EC 1.1.1.267). Catalysed by 1-deoxy-D-xylulose-5-phosphate reductoisomerase: dxr (DIC78_01110).
- 2-C-Methyl-D-erythritol 4-phosphate <=> 4-(Cytidine 5'-diphospho)-2-C-methyl-D-erythritol. 2-C-Methyl-D-erythritol 4-phosphate + CTP <=> 4-(Cytidine 5'-diphospho)-2-C-methyl-D-erythritol + Diphosphate (R05633, EC 2.7.7.60). Catalysed by 2-C-methyl-D-erythritol 4-phosphate cytidylyltransferase: DIC78_09635.
- Oxaloacetate <=> L-Aspartate. L-Aspartate + 2-Oxoglutarate <=> Oxaloacetate + L-Glutamate (R00355, EC 2.6.1.1). Catalysed by aspartate aminotransferase: DIC78_20290; aspartate aminotransferase: DIC78_04850.
- N-Acetyl-L-glutamate <=> N-Acetyl-L-glutamate 5-phosphate. ATP + N-Acetyl-L-glutamate <=> ADP + N-Acetyl-L-glutamate 5-phosphate (R02649, EC 2.7.2.8). Catalysed by acetylglutamate kinase: argB (DIC78_03985).
- Anthraniloyl-CoA <=> 2-Methylquinolin-4-ol. Anthraniloyl-CoA + 2 Malonyl-CoA <=> 2-Methylquinolin-4-ol + 3 CO2 + 3 CoA (R12049, EC 2.3.1.-). Catalysed by acyl carrier protein: acpP (DIC78_01430).
- Indoleglycerol phosphate <=> Indole. Indoleglycerol phosphate <=> Indole + D-Glyceraldehyde 3-phosphate (R02340, EC 4.2.1.20). Catalysed by tryptophan synthase beta chain: trpB (DIC78_20155).
- Phosphoenolpyruvate + D-Erythrose 4-phosphate <=> 2-Dehydro-3-deoxy-D-arabino-heptonate 7-phosphate. Phosphoenolpyruvate + D-Erythrose 4-phosphate + H2O <=> 2-Dehydro-3-deoxy-D-arabino-heptonate 7-phosphate + Orthophosphate (R01826, EC 2.5.1.54). Catalysed by 3-deoxy-7-phosphoheptulonate synthase / chorismate mutase: DIC78_16710.
- 3-Dehydroquinate <=> 3-Dehydroshikimate. 3-Dehydroquinate <=> 3-Dehydroshikimate + H2O (R03084, EC 4.2.1.10). Catalysed by 3-dehydroquinate dehydratase II: aroQ (DIC78_19215).
- Shikimate 3-phosphate <=> 5-O-(1-Carboxyvinyl)-3-phosphoshikimate. Phosphoenolpyruvate + Shikimate 3-phosphate <=> Orthophosphate + 5-O-(1-Carboxyvinyl)-3-phosphoshikimate (R03460, EC 2.5.1.19). Catalysed by 3-phosphoshikimate 1-carboxyvinyltransferase: aroA (DIC78_20175).
- Acetate <=> Acetyl-CoA. ATP + Acetate + CoA <=> AMP + Diphosphate + Acetyl-CoA (R00235, EC 6.2.1.1). Catalysed by acetyl-CoA synthetase: DIC78_16745, DIC78_16815.
- 5,10-Methylenetetrahydrofolate <=> 5-Methyltetrahydrofolate. 5-Methyltetrahydrofolate + NAD+ <=> 5,10-Methylenetetrahydrofolate + NADH + H+ (R07168, EC 1.5.1.54). Catalysed by methionine synthase / methylenetetrahydrofolate reductase (NADH): DIC78_04095.
- 2-Oxo-3-hydroxy-4-phosphobutanoate <=> O-Phospho-4-hydroxy-L-threonine. O-Phospho-4-hydroxy-L-threonine + 2-Oxoglutarate <=> 2-Oxo-3-hydroxy-4-phosphobutanoate + L-Glutamate (R05085, EC 2.6.1.52). Catalysed by phosphoserine aminotransferase: DIC78_04610.
- L-4-Hydroxyphenylglycine + L-Arginine + L-Serine <=> Nocardicin G. 5 ATP + 3 L-4-Hydroxyphenylglycine + L-Arginine + L-Serine + H2O <=> 5 AMP + 5 Diphosphate + Nocardicin G + L-4-Hydroxyphenylglycyl-L-arginine (R10880). Catalysed by MbtH protein: DIC78_15215.
- 2-Dehydro-3-deoxy-6-phospho-D-gluconate <=> D-Glyceraldehyde 3-phosphate + Pyruvate (R05605, EC 4.1.2.14). Catalysed by 2-dehydro-3-deoxyphosphogluconate aldolase / (4S)-4-hydroxy-2-oxoglutarate aldolase: DIC78_20435.
- Prephenate <=> 3-[(4R)-4-Hydroxycyclohexa-1,5-dien-1-yl]-2-oxopropanoate. Prephenate <=> 3-[(4R)-4-Hydroxycyclohexa-1,5-dien-1-yl]-2-oxopropanoate + CO2 (R10934, EC 4.1.1.100). Catalysed by prephenate decarboxylase: DIC78_12105.
- 3-[(1R,2S,5R,6S)-5-Hydroxy-7-oxabicyclo[4.1.0]heptan-2-yl]-2-oxopropanoate <=> L-Dihydroanticapsin. 3-[(1R,2S,5R,6S)-5-Hydroxy-7-oxabicyclo[4.1.0]heptan-2-yl]-2-oxopropanoate + L-Phenylalanine <=> L-Dihydroanticapsin + Phenylpyruvate (R11068). Catalysed by bacilysin biosynthesis transaminase BacF: DIC78_12130.
- L-Dihydroanticapsin <=> L-Anticapsin. L-Dihydroanticapsin + NAD+ <=> L-Anticapsin + NADH + H+ (R10917, EC 1.1.1.385). Catalysed by dihydroanticapsin dehydrogenase: bacC (DIC78_12115).
- Thiamin monophosphate <=> Thiamine. Thiamin monophosphate + H2O <=> Thiamine + Orthophosphate (R02135, EC 3.1.3.1, 3.1.3.100). Catalysed by alkaline phosphatase: DIC78_04940, DIC78_06970; ribosome biogenesis GTPase / thiamine phosphate phosphatase: rsgA (DIC78_01500).
- 2-trans,6-trans-Farnesal <=> Farnesoic acid. 2-trans,6-trans-Farnesal + NAD+ + H2O <=> Farnesoic acid + NADH + H+ (R08146, EC 1.2.1.3). Catalysed by aldehyde dehydrogenase (NAD+): DIC78_10975, DIC78_11990, DIC78_20950.
- (S)-Dihydroorotate <=> Orotate. (S)-Dihydroorotate + NAD+ <=> Orotate + H+ + NADH (R01869, EC 1.3.1.14). Catalysed by dihydroorotate dehydrogenase (NAD+) catalytic subunit: DIC78_01620.
- L-Histidine <=> Urocanate. L-Histidine <=> Urocanate + Ammonia (R01168, EC 4.3.1.3). Catalysed by histidine ammonia-lyase: hutH (DIC78_11245).
- Urocanate <=> 4-Imidazolone-5-propanoate. 4-Imidazolone-5-propanoate <=> Urocanate + H2O (R02914, EC 4.2.1.49). Catalysed by urocanate hydratase: hutU (DIC78_11240).
- D-Glucose 1-phosphate <=> ADP-glucose. ATP + D-Glucose 1-phosphate <=> Diphosphate + ADP-glucose (R00948, EC 2.7.7.27). Catalysed by glucose-1-phosphate adenylyltransferase: DIC78_16155, glgD (DIC78_16160).
- Pimelate <=> Pimeloyl-CoA. ATP + Pimelate + CoA <=> AMP + Diphosphate + Pimeloyl-CoA (R03209, EC 6.2.1.14). Catalysed by 6-carboxyhexanoate--CoA ligase: bioW (DIC78_16480).
- 7,8-Dihydroneopterin 3'-triphosphate <=> 6-Pyruvoyltetrahydropterin. 7,8-Dihydroneopterin 3'-triphosphate <=> 6-Pyruvoyltetrahydropterin + Triphosphate (R04286, EC 4.2.3.12). Catalysed by 6-pyruvoyltetrahydropterin/6-carboxytetrahydropterin synthase: queD.
- dUMP <=> dTMP. dUMP + 5,10-Methylenetetrahydrofolate <=> Dihydrofolate + dTMP (R02101, EC 2.1.1.45). Catalysed by thymidylate synthase: DIC78_20585.
- dTDP <=> dTTP. ATP + dTDP <=> ADP + dTTP (R02093, EC 2.7.4.6). Catalysed by nucleoside-diphosphate kinase: DIC78_20110.
- Chorismate <=> Anthranilate. Chorismate + Ammonia <=> Anthranilate + Pyruvate + H2O (R00985, EC 4.1.3.27). Catalysed by anthranilate synthase component I: DIC78_20135.
- Chorismate <=> Anthranilate. Chorismate + L-Glutamine <=> Anthranilate + Pyruvate + L-Glutamate (R00986, EC 4.1.3.27). Catalysed by anthranilate synthase component I: DIC78_20135.
- Anthranilate <=> N-(5-Phospho-D-ribosyl)anthranilate. N-(5-Phospho-D-ribosyl)anthranilate + Diphosphate <=> Anthranilate + 5-Phospho-alpha-D-ribose 1-diphosphate (R01073, EC 2.4.2.18). Catalysed by anthranilate phosphoribosyltransferase: trpD (DIC78_20140).
- Indoleglycerol phosphate <=> L-Tryptophan. L-Serine + Indoleglycerol phosphate <=> L-Tryptophan + D-Glyceraldehyde 3-phosphate + H2O (R02722, EC 4.2.1.20). Catalysed by tryptophan synthase beta chain: trpB.
- (2R)-O-Phospho-3-sulfolactate <=> (2R)-3-Sulfolactate. (2R)-O-Phospho-3-sulfolactate + H2O <=> (2R)-3-Sulfolactate + Orthophosphate (R05789, EC 3.1.3.71). Catalysed by 2-phosphosulfolactate phosphatase: DIC78_04130.
- (2R)-3-Sulfolactate <=> 3-Sulfopyruvate. (2R)-3-Sulfolactate + NAD+ <=> 3-Sulfopyruvate + NADH + H+ (R07136, EC 1.1.1.37). Catalysed by malate dehydrogenase: mdh.
- D-Mannonate <=> 2-Dehydro-3-deoxy-D-gluconate. D-Mannonate <=> 2-Dehydro-3-deoxy-D-gluconate + H2O (R05606, EC 4.2.1.8). Catalysed by mannonate dehydratase: uxuA (DIC78_03315).
- L-Tyrosine <=> 3-(4-Hydroxyphenyl)pyruvate. L-Tyrosine + 2-Oxoglutarate <=> 3-(4-Hydroxyphenyl)pyruvate + L-Glutamate (R00734, EC 2.6.1.1). Catalysed by aspartate aminotransferase: DIC78_20290; aspartate aminotransferase: DIC78_04850.
- Propanoyl-CoA <=> Propenoyl-CoA. Electron-transferring flavoprotein + Propanoyl-CoA <=> Reduced electron-transferring flavoprotein + Propenoyl-CoA (R04432, EC 1.3.8.1). Catalysed by butyryl-CoA dehydrogenase: DIC78_12400.
- 3-Oxopropanoate <=> Acetyl-CoA. 3-Oxopropanoate + CoA + NAD+ <=> Acetyl-CoA + CO2 + NADH + H+ (R00705, EC 1.2.1.18, 1.2.1.27). Catalysed by malonate-semialdehyde dehydrogenase (acetylating) / methylmalonate-semialdehyde dehydrogenase: mmsA (DIC78_11040).
- 3-Oxopropanoate <=> Acetyl-CoA. 3-Oxopropanoate + CoA + NADP+ <=> Acetyl-CoA + CO2 + NADPH + H+ (R00706, EC 1.2.1.18). Catalysed by malonate-semialdehyde dehydrogenase (acetylating) / methylmalonate-semialdehyde dehydrogenase: mmsA.
- L-Ribulose 5-phosphate <=> D-Xylulose 5-phosphate (R05850, EC 5.1.3.4). Catalysed by L-ribulose-5-phosphate 4-epimerase: araD (DIC78_17220).
- L-Serine <=> Pyruvate. L-Serine <=> Pyruvate + Ammonia (R00220, EC 4.3.1.17). Catalysed by L-serine dehydratase: sdaAA (DIC78_01460), sdaAB (DIC78_01465).
- 3-Aminopropanal <=> beta-Alanine. 3-Aminopropanal + NAD+ + H2O <=> beta-Alanine + NADH + H+ (R00904, EC 1.2.1.3). Catalysed by aldehyde dehydrogenase (NAD+): DIC78_10975, DIC78_11990, DIC78_20950.
- CDP-glucose <=> CDP-4-dehydro-6-deoxy-D-glucose. CDP-glucose <=> CDP-4-dehydro-6-deoxy-D-glucose + H2O (R02426, EC 4.2.1.45). Catalysed by CDP-glucose 4,6-dehydratase: DIC78_06155.
- UDP <=> UTP. ATP + UDP <=> ADP + UTP (R00156, EC 2.7.4.6). Catalysed by nucleoside-diphosphate kinase: DIC78_20110.
- CTP <=> CDP. ATP + CDP <=> ADP + CTP (R00570, EC 2.7.4.6). Catalysed by nucleoside-diphosphate kinase: DIC78_20110.
- 1-Acyl-sn-glycerol 3-phosphate <=> Phosphatidate. Phosphatidate + CoA <=> 1-Acyl-sn-glycerol 3-phosphate + Acyl-CoA (R02241, EC 2.3.1.51). Catalysed by 1-acyl-sn-glycerol-3-phosphate acyltransferase: DIC78_04875.
- 2,5-Dioxopentanoate <=> 2-Oxoglutarate. 2,5-Dioxopentanoate + NADP+ + H2O <=> 2-Oxoglutarate + NADPH + H+ (R00264, EC 1.2.1.3). Catalysed by aldehyde dehydrogenase (NAD+): DIC78_10975, DIC78_11990, DIC78_20950.
- Chorismate <=> Prephenate (R01715, EC 5.4.99.5). Catalysed by chorismate mutase: aroH (DIC78_20130); 3-deoxy-7-phosphoheptulonate synthase / chorismate mutase: DIC78_16710.
- Phenylpyruvate <=> L-Phenylalanine. L-Phenylalanine + 2-Oxoglutarate <=> Phenylpyruvate + L-Glutamate (R00694, EC 2.6.1.1). Catalysed by aspartate aminotransferase: DIC78_20290; aspartate aminotransferase: DIC78_04850.
- CDP-diacylglycerol <=> Phosphatidylserine. CDP-diacylglycerol + L-Serine <=> CMP + Phosphatidylserine (R01800, EC 2.7.8.8). Catalysed by CDP-diacylglycerol---serine O-phosphatidyltransferase: pssA (DIC78_08885).
- L-Ornithine <=> D-Ornithine (R00672, EC 5.1.1.10). Catalysed by amino-acid racemase: DIC78_13845.
- L-Glutamate 5-semialdehyde <=> L-Glutamate. L-Glutamate 5-semialdehyde + NADP+ + H2O <=> L-Glutamate + NADPH + H+ (R13148, EC 1.2.1.88). Catalysed by 1-pyrroline-5-carboxylate dehydrogenase: pruA (DIC78_08375), pruA (DIC78_12080).
